Transport, extracellular in an organism or community that the file does not name
Subsystem of E. coli iJR904 (bioasp/meneco-pp), a genome-scale metabolic model of an organism or community that the file does not name. It holds 61 reactions.
The model file names no subsystems; reactions are grouped by the subsystem or pathway that their identifiers have in BiGG, VMH, KEGG or MetaCyc, so a group may be only a fragment of its pathway.

- 4-Aminobutanoate [extraorganism] + H+ [extraorganism] => H+ [cytosol] + 4-Aminobutanoate [cytosol]. ABUTt2, no gene assigned.
- Acetoacetate [extraorganism] + H+ [extraorganism] <=> H+ [cytosol] + Acetoacetate [cytosol]. Acetoacetate transport via proton symport, no gene assigned.
- Acetaldehyde [extraorganism] <=> Acetaldehyde [cytosol]. Acetaldehyde reversible transport, no gene assigned.
- N-Acetyl-D-mannosamine [extraorganism] + Phosphoenolpyruvate [cytosol] => Pyruvate [cytosol] + N-Acetyl-D-mannosamine 6-phosphate [cytosol]. N-acetyl-D-mannosamine transport via PTS, no gene assigned.
- H+ [extraorganism] + Pyruvate [extraorganism] <=> Pyruvate [cytosol] + H+ [cytosol]. PYRt2r, no gene assigned.
- N-Acetylneuraminate [extraorganism] + H+ [extraorganism] => H+ [cytosol] + N-Acetylneuraminate [cytosol]. N-acetylneuraminate proton symport, no gene assigned.
- Acetate [extraorganism] + H+ [extraorganism] <=> Acetate [cytosol] + H+ [cytosol]. Acetate reversible transport via proton symport, no gene assigned.
- Adenine [extraorganism] + H+ [extraorganism] <=> H+ [cytosol] + Adenine [cytosol]. ADEt2r, no gene assigned.
- 2-Oxoglutarate [extraorganism] + H+ [extraorganism] <=> H+ [cytosol] + 2-Oxoglutarate [cytosol]. 2 oxoglutarate reversible transport via symport, no gene assigned.
- ala-L [extraorganism] + H+ [extraorganism] <=> H+ [cytosol] + ala-L [cytosol]. L alanine reversible transport via proton symport, no gene assigned.
- Butyrate (n-C4:0) [extraorganism] + H+ [extraorganism] <=> Butyrate (n-C4:0) [cytosol] + H+ [cytosol]. Butyrate transport via proton symport, reversible, no gene assigned.
- ATP C10H12N5O13P3 [cytosol] + Cob(I)alamin [extraorganism] + H2O [cytosol] => ADP C10H12N5O10P2 [cytosol] + H+ [cytosol] + Cob(I)alamin [cytosol] + Phosphate [cytosol]. Cob(1)alamin transport via ABC system (EC 3.6.3.33), no gene assigned.
- Choline C5H14NO [extraorganism] + H+ [extraorganism] <=> Choline C5H14NO [cytosol] + H+ [cytosol]. CHLt2r, no gene assigned.
- CO2 [extraorganism] <=> CO2 [cytosol]. CO2 transporter via diffusion, no gene assigned.
- L-Carnitine [extraorganism] + Gamma-butyrobetaine [cytosol] => Gamma-butyrobetaine [extraorganism] + L-Carnitine [cytosol]. Carnitine/butyrobetaine antiporter, no gene assigned.
- Cytidine [extraorganism] + H+ [extraorganism] <=> H+ [cytosol] + Cytidine [cytosol]. CYTDt2r, no gene assigned.
- dad-2 [extraorganism] + H+ [extraorganism] => H+ [cytosol] + dad-2 [cytosol]. Deoxyadenosine transport in via proton symport, no gene assigned.
- Meso-2,6-Diaminoheptanedioate [extraorganism] + ATP C10H12N5O13P3 [cytosol] + H2O [cytosol] => ADP C10H12N5O10P2 [cytosol] + H+ [cytosol] + Phosphate [cytosol] + Meso-2,6-Diaminoheptanedioate [cytosol]. M-diaminopimelic acid ABC transport, no gene assigned.
- Deoxyguanosine [extraorganism] + H+ [extraorganism] => H+ [cytosol] + Deoxyguanosine [cytosol]. Deoxyguanosine transport in via proton symport, no gene assigned.
- Deoxyinosine [extraorganism] + H+ [extraorganism] => H+ [cytosol] + Deoxyinosine [cytosol]. Deoxyinosine transport in via proton symport, no gene assigned.
- H+ [extraorganism] + ser-D [extraorganism] <=> H+ [cytosol] + ser-D [cytosol]. DSERt2r, no gene assigned.
- H+ [extraorganism] + lac-D [extraorganism] <=> H+ [cytosol] + lac-D [cytosol]. D lactate transport via proton symport, no gene assigned.
- Ethanol [extraorganism] + H+ [extraorganism] <=> H+ [cytosol] + Ethanol [cytosol]. Ethanol reversible transport via proton symport, no gene assigned.
- Formate [extraorganism] <=> Formate [cytosol]. Formate transport via diffusion, no gene assigned.
- D-Fructose [extraorganism] + Phosphoenolpyruvate [cytosol] => Pyruvate [cytosol] + D-Fructose 6-phosphate [cytosol]. Fructose transport via PEP:Pyr PTS (f6p generating), no gene assigned.
- fuc1p-L [extraorganism] + 2 Phosphate [cytosol] => 2 Phosphate [extraorganism] + fuc1p-L [cytosol]. Fucose 1-phosphate transport via phosphate antiport, no gene assigned.
- fuc-L [extraorganism] + H+ [extraorganism] <=> H+ [cytosol] + fuc-L [cytosol]. L-fucose transport via proton symport, no gene assigned.
- Fumarate [extraorganism] + 3 H+ [extraorganism] => 3 H+ [cytosol] + Fumarate [cytosol]. Fumarate transport via proton symport (3 H), no gene assigned.
- glc-D [extraorganism] + H+ [extraorganism] => H+ [cytosol] + glc-D [cytosol]. D-glucose transport in via proton symport, no gene assigned.
- D-Glyceraldehyde [extraorganism] <=> D-Glyceraldehyde [cytosol]. Glyceraldehyde facilitated diffusion, no gene assigned.
- Glycerol [cytosol] <=> Glycerol [extraorganism]. Glycerol transport via channel, no gene assigned.
- Glycine [extraorganism] + H+ [extraorganism] <=> H+ [cytosol] + Glycine [cytosol]. Glycine reversible transport via proton symport, no gene assigned.
- Guanosine [extraorganism] + H+ [extraorganism] => H+ [cytosol] + Guanosine [cytosol]. Guanosine transport in via proton symport, no gene assigned.
- Guanine [extraorganism] <=> Guanine [cytosol]. Guanine transport, no gene assigned.
- Guanine [extraorganism] + H+ [extraorganism] => H+ [cytosol] + Guanine [cytosol]. GUAt2, no gene assigned.
- H2O [extraorganism] <=> H2O [cytosol]. H2O transport via diffusion, no gene assigned.
- Hypoxanthine [extraorganism] <=> Hypoxanthine [cytosol]. Hypoxanthine transport, no gene assigned.
- H+ [extraorganism] + idon-L [extraorganism] <=> idon-L [cytosol] + H+ [cytosol]. L-idonate transport via proton symport, reversible (EC 3.6.3), no gene assigned.
- H+ [extraorganism] + Indole [extraorganism] <=> Indole [cytosol] + H+ [cytosol]. Indole transport via proton symport, reversible, no gene assigned.
- H+ [extraorganism] + Potassium [extraorganism] <=> H+ [cytosol] + Potassium [cytosol]. Potassium reversible transport  via proton symport, no gene assigned.
- H+ [extraorganism] + lys-L [extraorganism] <=> H+ [cytosol] + lys-L [cytosol]. L lysine reversible transport via proton symport, no gene assigned.
- ATP C10H12N5O13P3 [cytosol] + H2O [cytosol] + Maltopentaose [extraorganism] => ADP C10H12N5O10P2 [cytosol] + H+ [cytosol] + Phosphate [cytosol] + Maltopentaose [cytosol]. Maltopentaose transport via ABC system, no gene assigned.
- ATP C10H12N5O13P3 [cytosol] + H2O [cytosol] + Maltotetraose [extraorganism] => ADP C10H12N5O10P2 [cytosol] + H+ [cytosol] + Maltotetraose [cytosol] + Phosphate [cytosol]. Maltotetraose transport via ABC system (EC 3.6.3), no gene assigned.
- 3 H+ [extraorganism] + mal-L [extraorganism] => 3 H+ [cytosol] + mal-L [cytosol]. Malate transport via proton symport (3 H), no gene assigned.
- D-Mannose 6-phosphate [extraorganism] + 2 Phosphate [cytosol] => 2 Phosphate [extraorganism] + D-Mannose 6-phosphate [cytosol]. Mannose-6-phosphate transport via phosphate antiport, no gene assigned.
- Nicotinate [extraorganism] => Nicotinate [cytosol]. NACUP, no gene assigned.
- H+ [extraorganism] + Sodium [cytosol] <=> H+ [cytosol] + Sodium [extraorganism]. Sodium proton antiporter  HNA is 11, no gene assigned.
- 3 H+ [extraorganism] + 2 Sodium [cytosol] => 3 H+ [cytosol] + 2 Sodium [extraorganism]. Sodium proton antiporter (H:NA is 1.5), no gene assigned.
- Ammonium [extraorganism] <=> Ammonium [cytosol]. Ammonia reversible transport, no gene assigned.
- NMN C11H14N2O8P [extraorganism] => NMN C11H14N2O8P [cytosol]. NMN permease, no gene assigned.
- O2 [extraorganism] <=> O2 [cytosol]. O2 transport  diffusion, no gene assigned.
- H+ [extraorganism] + Phosphate [extraorganism] <=> H+ [cytosol] + Phosphate [cytosol]. Phosphate reversible transport via symport, no gene assigned.
- H+ [extraorganism] + pro-L [extraorganism] <=> pro-L [cytosol] + H+ [cytosol]. L proline reversible transport via proton symport, no gene assigned.
- Sodium [extraorganism] + pro-L [extraorganism] => pro-L [cytosol] + Sodium [cytosol]. Na+/Proline-L symporter, no gene assigned.
- Ornithine [cytosol] + Putrescine [extraorganism] <=> Putrescine [cytosol] + Ornithine [extraorganism]. Putrescine/ornithine antiporter, no gene assigned.
- H+ [extraorganism] + Thymidine C10H14N2O5 [extraorganism] <=> Thymidine C10H14N2O5 [cytosol] + H+ [cytosol]. THMDt2r, no gene assigned.
- H+ [extraorganism] + Uridine [extraorganism] => H+ [cytosol] + Uridine [cytosol]. Uridine transport in via proton symport, no gene assigned.
- H+ [extraorganism] + Xanthosine [extraorganism] <=> H+ [cytosol] + Xanthosine [cytosol]. XTSNt2r, no gene assigned.
- Citrate [extraorganism] + Succinate [cytosol] => Succinate [extraorganism] + Citrate [cytosol]. Citrate transport via succinate antiport, no gene assigned.
- 2 H+ [extraorganism] + Succinate [extraorganism] => Succinate [cytosol] + 2 H+ [cytosol]. Succinate transport via proton symport (2 H), no gene assigned.
- 3 H+ [extraorganism] + Succinate [extraorganism] => Succinate [cytosol] + 3 H+ [cytosol]. Succintate transport via proton symport (3 H), no gene assigned.